Metabolic pathways - Mycobacterium sp. djl-10 (part 1 of 4)
KEGG pathway myj01100
Organism: Mycobacterium sp. djl-10 (Prokaryotes > Bacteria > Actinomycetota > Mycobacterium)
The steps and any description are KEGG's general ones. This genome's genes are matched to them by orthology.
Only part of this genome's gene assignments is listed here.
Class: Pathway map

[Fatty acid biosynthesis, elongation (module M00083, complete in this genome)]
1. Acetyl-[acyl-carrier protein] + Malonyl-[acyl-carrier protein] <=> Acetoacetyl-[acp]. Acetyl-[acyl-carrier protein] + Malonyl-[acyl-carrier protein] <=> Acetoacetyl-[acp] + CO2 + Acyl-carrier protein (R04355, EC 2.3.1.-). Catalysed by fatty acid synthase, bacteria type: BCA37_22565.
2. Acetoacetyl-[acp] <=> (3R)-3-Hydroxybutanoyl-[acyl-carrier protein]. (3R)-3-Hydroxybutanoyl-[acyl-carrier protein] + NADP+ <=> Acetoacetyl-[acp] + NADPH + H+ (R04533, EC 1.1.1.100, 2.3.1.-). Catalysed by 3-oxoacyl-[acyl-carrier protein] reductase: BCA37_02725; fatty acid synthase, bacteria type: BCA37_22565.
3. (3R)-3-Hydroxybutanoyl-[acyl-carrier protein] <=> But-2-enoyl-[acyl-carrier protein]. (3R)-3-Hydroxybutanoyl-[acyl-carrier protein] <=> But-2-enoyl-[acyl-carrier protein] + H2O (R04428, EC 2.3.1.-). Catalysed by fatty acid synthase, bacteria type: BCA37_22565.
4. But-2-enoyl-[acyl-carrier protein] <=> Butyryl-[acp]. Butyryl-[acp] + NAD+ <=> But-2-enoyl-[acyl-carrier protein] + NADH + H+ (R04429, EC 2.3.1.-). Catalysed by fatty acid synthase, bacteria type: BCA37_22565.
5. Butyryl-[acp] + Malonyl-[acyl-carrier protein] <=> 3-Oxohexanoyl-[acp]. Butyryl-[acp] + Malonyl-[acyl-carrier protein] <=> 3-Oxohexanoyl-[acp] + CO2 + Acyl-carrier protein (R04952, EC 2.3.1.-). Catalysed by fatty acid synthase, bacteria type: BCA37_22565.
6. 3-Oxohexanoyl-[acp] <=> (3R)-3-Hydroxyhexanoyl-[acyl-carrier protein]. (3R)-3-Hydroxyhexanoyl-[acyl-carrier protein] + NADP+ <=> 3-Oxohexanoyl-[acp] + NADPH + H+ (R04953, EC 1.1.1.100, 2.3.1.-). Catalysed by 3-oxoacyl-[acyl-carrier protein] reductase: BCA37_02725; fatty acid synthase, bacteria type: BCA37_22565.
7. (3R)-3-Hydroxyhexanoyl-[acyl-carrier protein] <=> trans-Hex-2-enoyl-[acp]. (3R)-3-Hydroxyhexanoyl-[acyl-carrier protein] <=> trans-Hex-2-enoyl-[acp] + H2O (R04954, EC 2.3.1.-). Catalysed by fatty acid synthase, bacteria type: BCA37_22565.
8. trans-Hex-2-enoyl-[acp] <=> Hexanoyl-[acp]. Hexanoyl-[acp] + NAD+ <=> trans-Hex-2-enoyl-[acp] + NADH + H+ (R04955, EC 2.3.1.-). Catalysed by fatty acid synthase, bacteria type: BCA37_22565.
9. Hexanoyl-[acp] + Malonyl-[acyl-carrier protein] <=> 3-Oxooctanoyl-[acp]. Hexanoyl-[acp] + Malonyl-[acyl-carrier protein] <=> 3-Oxooctanoyl-[acp] + CO2 + Acyl-carrier protein (R04957, EC 2.3.1.-). Catalysed by fatty acid synthase, bacteria type: BCA37_22565.
10. 3-Oxooctanoyl-[acp] <=> (3R)-3-Hydroxyoctanoyl-[acyl-carrier protein]. (3R)-3-Hydroxyoctanoyl-[acyl-carrier protein] + NADP+ <=> 3-Oxooctanoyl-[acp] + NADPH + H+ (R04536, EC 1.1.1.100, 2.3.1.-). Catalysed by 3-oxoacyl-[acyl-carrier protein] reductase: BCA37_02725; fatty acid synthase, bacteria type: BCA37_22565.
11. (3R)-3-Hydroxyoctanoyl-[acyl-carrier protein] <=> trans-Oct-2-enoyl-[acp]. (3R)-3-Hydroxyoctanoyl-[acyl-carrier protein] <=> trans-Oct-2-enoyl-[acp] + H2O (R04537, EC 2.3.1.-). Catalysed by fatty acid synthase, bacteria type: BCA37_22565.
12. trans-Oct-2-enoyl-[acp] <=> Octanoyl-[acp]. Octanoyl-[acp] + NAD+ <=> trans-Oct-2-enoyl-[acp] + NADH + H+ (R04958, EC 2.3.1.-). Catalysed by fatty acid synthase, bacteria type: BCA37_22565.
13. Octanoyl-[acp] + Malonyl-[acyl-carrier protein] <=> 3-Oxodecanoyl-[acp]. Octanoyl-[acp] + Malonyl-[acyl-carrier protein] <=> 3-Oxodecanoyl-[acp] + CO2 + Acyl-carrier protein (R04960, EC 2.3.1.-). Catalysed by fatty acid synthase, bacteria type: BCA37_22565.
14. 3-Oxodecanoyl-[acp] <=> (3R)-3-Hydroxydecanoyl-[acyl-carrier protein]. (3R)-3-Hydroxydecanoyl-[acyl-carrier protein] + NADP+ <=> 3-Oxodecanoyl-[acp] + NADPH (R04534, EC 1.1.1.100, 2.3.1.-). Catalysed by 3-oxoacyl-[acyl-carrier protein] reductase: BCA37_02725; fatty acid synthase, bacteria type: BCA37_22565.
15. (3R)-3-Hydroxydecanoyl-[acyl-carrier protein] <=> trans-Dec-2-enoyl-[acp]. (3R)-3-Hydroxydecanoyl-[acyl-carrier protein] <=> trans-Dec-2-enoyl-[acp] + H2O (R04535, EC 2.3.1.-). Catalysed by fatty acid synthase, bacteria type: BCA37_22565.
16. trans-Dec-2-enoyl-[acp] <=> Decanoyl-[acp]. Decanoyl-[acp] + NAD+ <=> trans-Dec-2-enoyl-[acp] + NADH + H+ (R04961, EC 2.3.1.-). Catalysed by fatty acid synthase, bacteria type: BCA37_22565.
17. Decanoyl-[acp] + Malonyl-[acyl-carrier protein] <=> 3-Oxododecanoyl-[acp]. Decanoyl-[acp] + Malonyl-[acyl-carrier protein] <=> 3-Oxododecanoyl-[acp] + CO2 + Acyl-carrier protein (R04963, EC 2.3.1.-). Catalysed by fatty acid synthase, bacteria type: BCA37_22565.
18. 3-Oxododecanoyl-[acp] <=> (3R)-3-Hydroxydodecanoyl-[acyl-carrier protein]. (3R)-3-Hydroxydodecanoyl-[acyl-carrier protein] + NADP+ <=> 3-Oxododecanoyl-[acp] + NADPH + H+ (R04964, EC 1.1.1.100, 2.3.1.-). Catalysed by 3-oxoacyl-[acyl-carrier protein] reductase: BCA37_02725; fatty acid synthase, bacteria type: BCA37_22565.
19. (3R)-3-Hydroxydodecanoyl-[acyl-carrier protein] <=> trans-Dodec-2-enoyl-[acp]. (3R)-3-Hydroxydodecanoyl-[acyl-carrier protein] <=> trans-Dodec-2-enoyl-[acp] + H2O (R04965, EC 2.3.1.-). Catalysed by fatty acid synthase, bacteria type: BCA37_22565.
20. trans-Dodec-2-enoyl-[acp] <=> Dodecanoyl-[acyl-carrier protein]. Dodecanoyl-[acyl-carrier protein] + NAD+ <=> trans-Dodec-2-enoyl-[acp] + NADH + H+ (R04724, EC 2.3.1.-). Catalysed by fatty acid synthase, bacteria type: BCA37_22565.
21. Dodecanoyl-[acyl-carrier protein] + Malonyl-[acyl-carrier protein] <=> 3-Oxotetradecanoyl-[acp]. Dodecanoyl-[acyl-carrier protein] + Malonyl-[acyl-carrier protein] <=> 3-Oxotetradecanoyl-[acp] + CO2 + Acyl-carrier protein (R04726, EC 2.3.1.-). Catalysed by fatty acid synthase, bacteria type: BCA37_22565.
22. 3-Oxotetradecanoyl-[acp] <=> (3R)-3-Hydroxytetradecanoyl-[acyl-carrier protein]. (3R)-3-Hydroxytetradecanoyl-[acyl-carrier protein] + NADP+ <=> 3-Oxotetradecanoyl-[acp] + NADPH + H+ (R04566, EC 1.1.1.100, 2.3.1.-). Catalysed by 3-oxoacyl-[acyl-carrier protein] reductase: BCA37_02725; fatty acid synthase, bacteria type: BCA37_22565.
23. (3R)-3-Hydroxytetradecanoyl-[acyl-carrier protein] <=> trans-Tetradec-2-enoyl-[acp]. (3R)-3-Hydroxytetradecanoyl-[acyl-carrier protein] <=> trans-Tetradec-2-enoyl-[acp] + H2O (R04568, EC 2.3.1.-). Catalysed by fatty acid synthase, bacteria type: BCA37_22565.
24. trans-Tetradec-2-enoyl-[acp] <=> Tetradecanoyl-[acp]. Tetradecanoyl-[acp] + NAD+ <=> trans-Tetradec-2-enoyl-[acp] + NADH + H+ (R04966, EC 2.3.1.-). Catalysed by fatty acid synthase, bacteria type: BCA37_22565.
25. Tetradecanoyl-[acp] + Malonyl-[acyl-carrier protein] <=> 3-Oxohexadecanoyl-[acp]. Tetradecanoyl-[acp] + Malonyl-[acyl-carrier protein] <=> 3-Oxohexadecanoyl-[acp] + CO2 + Acyl-carrier protein (R04968, EC 2.3.1.-). Catalysed by fatty acid synthase, bacteria type: BCA37_22565.
26. 3-Oxohexadecanoyl-[acp] <=> (3R)-3-Hydroxypalmitoyl-[acyl-carrier protein]. (3R)-3-Hydroxypalmitoyl-[acyl-carrier protein] + NADP+ <=> 3-Oxohexadecanoyl-[acp] + NADPH + H+ (R04543, EC 1.1.1.100, 2.3.1.-). Catalysed by 3-oxoacyl-[acyl-carrier protein] reductase: BCA37_02725; fatty acid synthase, bacteria type: BCA37_22565.
27. (3R)-3-Hydroxypalmitoyl-[acyl-carrier protein] <=> trans-Hexadec-2-enoyl-[acp]. (3R)-3-Hydroxypalmitoyl-[acyl-carrier protein] <=> trans-Hexadec-2-enoyl-[acp] + H2O (R04544, EC 2.3.1.-). Catalysed by fatty acid synthase, bacteria type: BCA37_22565.
28. trans-Hexadec-2-enoyl-[acp] <=> Hexadecanoyl-[acp]. Hexadecanoyl-[acp] + NAD+ <=> trans-Hexadec-2-enoyl-[acp] + NADH + H+ (R04969, EC 2.3.1.-). Catalysed by fatty acid synthase, bacteria type: BCA37_22565.

[beta-Oxidation (module M00087, complete in this genome)]
1. Palmitoyl-CoA <=> trans-Hexadec-2-enoyl-CoA. Palmitoyl-CoA + FAD <=> trans-Hexadec-2-enoyl-CoA + FADH2 (R01279, EC 1.3.3.6, 1.3.8.7). Catalysed by acyl-CoA oxidase: BCA37_21235; acyl-CoA dehydrogenase: BCA37_10410, BCA37_17575, BCA37_22585, BCA37_27415.
2. trans-Hexadec-2-enoyl-CoA <=> (S)-3-Hydroxyhexadecanoyl-CoA. (S)-3-Hydroxyhexadecanoyl-CoA <=> trans-Hexadec-2-enoyl-CoA + H2O (R04738, EC 4.2.1.17). Catalysed by enoyl-CoA hydratase: BCA37_11535, BCA37_14425, BCA37_22360, BCA37_25020; 3-hydroxyacyl-CoA dehydrogenase / enoyl-CoA hydratase / 3-hydroxybutyryl-CoA epimerase: BCA37_04345.
3. (S)-3-Hydroxyhexadecanoyl-CoA <=> 3-Oxopalmitoyl-CoA. (S)-3-Hydroxyhexadecanoyl-CoA + NAD+ <=> 3-Oxopalmitoyl-CoA + NADH + H+ (R04737, EC 1.1.1.35). Catalysed by 3-hydroxyacyl-CoA dehydrogenase / enoyl-CoA hydratase / 3-hydroxybutyryl-CoA epimerase: BCA37_04345.
4. 3-Oxopalmitoyl-CoA <=> Tetradecanoyl-CoA + Acetyl-CoA. Tetradecanoyl-CoA + Acetyl-CoA <=> CoA + 3-Oxopalmitoyl-CoA (R03991, EC 2.3.1.16). Catalysed by acetyl-CoA acyltransferase: BCA37_02875, BCA37_13805.
5. Tetradecanoyl-CoA <=> trans-Tetradec-2-enoyl-CoA. Tetradecanoyl-CoA + FAD <=> trans-Tetradec-2-enoyl-CoA + FADH2 (R03990, EC 1.3.3.6, 1.3.8.7). Catalysed by acyl-CoA oxidase: BCA37_21235; acyl-CoA dehydrogenase: BCA37_10410, BCA37_17575, BCA37_22585, BCA37_27415.
6. trans-Tetradec-2-enoyl-CoA <=> (S)-3-Hydroxytetradecanoyl-CoA. (S)-3-Hydroxytetradecanoyl-CoA <=> trans-Tetradec-2-enoyl-CoA + H2O (R04740, EC 4.2.1.17). Catalysed by enoyl-CoA hydratase: BCA37_11535, BCA37_14425, BCA37_22360, BCA37_25020; 3-hydroxyacyl-CoA dehydrogenase / enoyl-CoA hydratase / 3-hydroxybutyryl-CoA epimerase: BCA37_04345.
7. (S)-3-Hydroxytetradecanoyl-CoA <=> 3-Oxotetradecanoyl-CoA. (S)-3-Hydroxytetradecanoyl-CoA + NAD+ <=> 3-Oxotetradecanoyl-CoA + NADH (R04739, EC 1.1.1.35). Catalysed by 3-hydroxyacyl-CoA dehydrogenase / enoyl-CoA hydratase / 3-hydroxybutyryl-CoA epimerase: BCA37_04345.
8. 3-Oxotetradecanoyl-CoA <=> Lauroyl-CoA + Acetyl-CoA. Lauroyl-CoA + Acetyl-CoA <=> CoA + 3-Oxotetradecanoyl-CoA (R03858, EC 2.3.1.16). Catalysed by acetyl-CoA acyltransferase: BCA37_02875, BCA37_13805.
9. Lauroyl-CoA <=> 2-trans-Dodecenoyl-CoA. Lauroyl-CoA + FAD <=> 2-trans-Dodecenoyl-CoA + FADH2 (R03857, EC 1.3.3.6, 1.3.8.7). Catalysed by acyl-CoA oxidase: BCA37_21235; acyl-CoA dehydrogenase: BCA37_10410, BCA37_17575, BCA37_22585, BCA37_27415.
10. 2-trans-Dodecenoyl-CoA <=> (S)-3-Hydroxydodecanoyl-CoA. (S)-3-Hydroxydodecanoyl-CoA <=> 2-trans-Dodecenoyl-CoA + H2O (R04170, EC 4.2.1.17). Catalysed by enoyl-CoA hydratase: BCA37_11535, BCA37_14425, BCA37_22360, BCA37_25020; 3-hydroxyacyl-CoA dehydrogenase / enoyl-CoA hydratase / 3-hydroxybutyryl-CoA epimerase: BCA37_04345.
11. (S)-3-Hydroxydodecanoyl-CoA <=> 3-Oxododecanoyl-CoA. (S)-3-Hydroxydodecanoyl-CoA + NAD+ <=> 3-Oxododecanoyl-CoA + NADH + H+ (R04741, EC 1.1.1.35). Catalysed by 3-hydroxyacyl-CoA dehydrogenase / enoyl-CoA hydratase / 3-hydroxybutyryl-CoA epimerase: BCA37_04345.
12. 3-Oxododecanoyl-CoA <=> Decanoyl-CoA + Acetyl-CoA. Decanoyl-CoA + Acetyl-CoA <=> CoA + 3-Oxododecanoyl-CoA (R04742, EC 2.3.1.16). Catalysed by acetyl-CoA acyltransferase: BCA37_02875, BCA37_13805.
13. Decanoyl-CoA <=> trans-Dec-2-enoyl-CoA. Decanoyl-CoA + FAD <=> trans-Dec-2-enoyl-CoA + FADH2 (R04754, EC 1.3.3.6, 1.3.8.7). Catalysed by acyl-CoA oxidase: BCA37_21235; acyl-CoA dehydrogenase: BCA37_10410, BCA37_17575, BCA37_22585, BCA37_27415.
14. trans-Dec-2-enoyl-CoA <=> (S)-Hydroxydecanoyl-CoA. (S)-Hydroxydecanoyl-CoA <=> trans-Dec-2-enoyl-CoA + H2O (R04744, EC 4.2.1.17). Catalysed by enoyl-CoA hydratase: BCA37_11535, BCA37_14425, BCA37_22360, BCA37_25020; 3-hydroxyacyl-CoA dehydrogenase / enoyl-CoA hydratase / 3-hydroxybutyryl-CoA epimerase: BCA37_04345.
15. (S)-Hydroxydecanoyl-CoA <=> 3-Oxodecanoyl-CoA. Reaction R04743.
16. 3-Oxodecanoyl-CoA <=> Octanoyl-CoA + Acetyl-CoA. Octanoyl-CoA + Acetyl-CoA <=> CoA + 3-Oxodecanoyl-CoA (R03778, EC 2.3.1.16). Catalysed by acetyl-CoA acyltransferase: BCA37_02875, BCA37_13805.
17. Octanoyl-CoA <=> trans-Oct-2-enoyl-CoA. Octanoyl-CoA + FAD <=> trans-Oct-2-enoyl-CoA + FADH2 (R03777, EC 1.3.3.6, 1.3.8.7). Catalysed by acyl-CoA oxidase: BCA37_21235; acyl-CoA dehydrogenase: BCA37_10410, BCA37_17575, BCA37_22585, BCA37_27415.
18. trans-Oct-2-enoyl-CoA <=> (S)-3-Hydroxyoctanoyl-CoA. (S)-3-Hydroxyoctanoyl-CoA <=> trans-Oct-2-enoyl-CoA + H2O (R04746, EC 4.2.1.17). Catalysed by enoyl-CoA hydratase: BCA37_11535, BCA37_14425, BCA37_22360, BCA37_25020; 3-hydroxyacyl-CoA dehydrogenase / enoyl-CoA hydratase / 3-hydroxybutyryl-CoA epimerase: BCA37_04345.
19. (S)-3-Hydroxyoctanoyl-CoA <=> 3-Oxooctanoyl-CoA. (S)-3-Hydroxyoctanoyl-CoA + NAD+ <=> 3-Oxooctanoyl-CoA + NADH + H+ (R04745, EC 1.1.1.35). Catalysed by 3-hydroxyacyl-CoA dehydrogenase / enoyl-CoA hydratase / 3-hydroxybutyryl-CoA epimerase: BCA37_04345.
20. 3-Oxooctanoyl-CoA <=> Hexanoyl-CoA + Acetyl-CoA. Hexanoyl-CoA + Acetyl-CoA <=> CoA + 3-Oxooctanoyl-CoA (R04747, EC 2.3.1.16). Catalysed by acetyl-CoA acyltransferase: BCA37_02875, BCA37_13805.
21. Hexanoyl-CoA <=> trans-Hex-2-enoyl-CoA. Hexanoyl-CoA + FAD <=> trans-Hex-2-enoyl-CoA + FADH2 (R04751, EC 1.3.3.6, 1.3.8.7). Catalysed by acyl-CoA oxidase: BCA37_21235; acyl-CoA dehydrogenase: BCA37_10410, BCA37_17575, BCA37_22585, BCA37_27415.
22. trans-Hex-2-enoyl-CoA <=> (S)-Hydroxyhexanoyl-CoA. (S)-Hydroxyhexanoyl-CoA <=> trans-Hex-2-enoyl-CoA + H2O (R04749, EC 4.2.1.17). Catalysed by enoyl-CoA hydratase: BCA37_11535, BCA37_14425, BCA37_22360, BCA37_25020; 3-hydroxyacyl-CoA dehydrogenase / enoyl-CoA hydratase / 3-hydroxybutyryl-CoA epimerase: BCA37_04345.
23. (S)-Hydroxyhexanoyl-CoA <=> 3-Oxohexanoyl-CoA. (S)-Hydroxyhexanoyl-CoA + NAD+ <=> 3-Oxohexanoyl-CoA + NADH + H+ (R04748, EC 1.1.1.35). Catalysed by 3-hydroxyacyl-CoA dehydrogenase / enoyl-CoA hydratase / 3-hydroxybutyryl-CoA epimerase: BCA37_04345.
24. 3-Oxohexanoyl-CoA <=> Butanoyl-CoA + Acetyl-CoA. Acetyl-CoA + Butanoyl-CoA <=> CoA + 3-Oxohexanoyl-CoA (R01177, EC 2.3.1.16, 2.3.1.9). Catalysed by acetyl-CoA C-acetyltransferase: BCA37_03160, BCA37_04340, BCA37_05490, BCA37_16245, BCA37_16805, BCA37_18230, BCA37_18950, BCA37_23015, BCA37_23620, BCA37_25000, BCA37_27300, BCA37_29420; acetyl-CoA acyltransferase: BCA37_02875, BCA37_13805.
25. Butanoyl-CoA <=> Crotonoyl-CoA. Butanoyl-CoA + FAD <=> FADH2 + Crotonoyl-CoA (R01175, EC 1.3.3.6, 1.3.8.7). Catalysed by acyl-CoA oxidase: BCA37_21235; acyl-CoA dehydrogenase: BCA37_10410, BCA37_17575, BCA37_22585, BCA37_27415.
26. Crotonoyl-CoA <=> (S)-3-Hydroxybutanoyl-CoA. (S)-3-Hydroxybutanoyl-CoA <=> Crotonoyl-CoA + H2O (R03026, EC 4.2.1.17). Catalysed by enoyl-CoA hydratase: BCA37_11535, BCA37_14425, BCA37_22360, BCA37_25020; 3-hydroxyacyl-CoA dehydrogenase / enoyl-CoA hydratase / 3-hydroxybutyryl-CoA epimerase: BCA37_04345.
27. (S)-3-Hydroxybutanoyl-CoA <=> Acetoacetyl-CoA. (S)-3-Hydroxybutanoyl-CoA + NAD+ <=> Acetoacetyl-CoA + NADH + H+ (R01975, EC 1.1.1.35). Catalysed by 3-hydroxyacyl-CoA dehydrogenase / enoyl-CoA hydratase / 3-hydroxybutyryl-CoA epimerase: BCA37_04345.
28. Acetoacetyl-CoA <=> Acetyl-CoA. 2 Acetyl-CoA <=> CoA + Acetoacetyl-CoA (R00238, EC 2.3.1.16, 2.3.1.9). Catalysed by acetyl-CoA C-acetyltransferase: BCA37_03160, BCA37_04340, BCA37_05490, BCA37_16245, BCA37_16805, BCA37_18230, BCA37_18950, BCA37_23015, BCA37_23620, BCA37_25000, BCA37_27300, BCA37_29420; acetyl-CoA acyltransferase: BCA37_02875, BCA37_13805.

[Citrate cycle, first carbon oxidation, oxaloacetate => 2-oxoglutarate (module M00010, complete in this genome)]
1. Oxaloacetate + Acetyl-CoA <=> Citrate. Reaction R00351.
2. Citrate <=> Isocitrate. Citrate <=> cis-Aconitate + H2O (R01325, EC 4.2.1.3). Catalysed by aconitate hydratase A / 2-methylisocitrate dehydratase: acnA (BCA37_14445). Then: Isocitrate <=> cis-Aconitate + H2O (R01900, EC 4.2.1.3). Catalysed by aconitate hydratase A / 2-methylisocitrate dehydratase: acnA. Alternatively: Citrate <=> Isocitrate (R01324, EC 4.2.1.3). Catalysed by aconitate hydratase A / 2-methylisocitrate dehydratase: acnA.
3. Isocitrate <=> 2-Oxoglutarate. Isocitrate + NADP+ <=> Oxalosuccinate + NADPH + H+ (R01899, EC 1.1.1.42). Catalysed by isocitrate dehydrogenase: BCA37_16715. Then: Oxalosuccinate <=> 2-Oxoglutarate + CO2 (R00268, EC 1.1.1.42). Catalysed by isocitrate dehydrogenase: BCA37_16715. Alternatively: Isocitrate + NADP+ <=> 2-Oxoglutarate + CO2 + NADPH + H+ (R00267, EC 1.1.1.42). Catalysed by isocitrate dehydrogenase: BCA37_16715.

[Citrate cycle, second carbon oxidation, 2-oxoglutarate => oxaloacetate (module M00011, complete in this genome)]
1. 2-Oxoglutarate + Enzyme N6-(lipoyl)lysine => [Dihydrolipoyllysine-residue succinyltransferase] S-succinyldihydrolipoyllysine. 2-Oxoglutarate + Thiamin diphosphate <=> 3-Carboxy-1-hydroxypropyl-ThPP + CO2 (R00621, EC 1.2.4.2). Catalysed by multifunctional 2-oxoglutarate metabolism enzyme: kgd (BCA37_23855). Then: 3-Carboxy-1-hydroxypropyl-ThPP + Enzyme N6-(lipoyl)lysine <=> [Dihydrolipoyllysine-residue succinyltransferase] S-succinyldihydrolipoyllysine + Thiamin diphosphate (R03316, EC 1.2.4.2). Catalysed by multifunctional 2-oxoglutarate metabolism enzyme: kgd. Alternatively: 2-Oxoglutarate + Enzyme N6-(lipoyl)lysine <=> [Dihydrolipoyllysine-residue succinyltransferase] S-succinyldihydrolipoyllysine + CO2 (R01700, EC 1.2.4.2). Catalysed by multifunctional 2-oxoglutarate metabolism enzyme: kgd.
2. [Dihydrolipoyllysine-residue succinyltransferase] S-succinyldihydrolipoyllysine => Succinyl-CoA + Enzyme N6-(dihydrolipoyl)lysine. Succinyl-CoA + Enzyme N6-(dihydrolipoyl)lysine <=> CoA + [Dihydrolipoyllysine-residue succinyltransferase] S-succinyldihydrolipoyllysine (R02570, EC 2.3.1.61). Catalysed by multifunctional 2-oxoglutarate metabolism enzyme: kgd.
3. Enzyme N6-(dihydrolipoyl)lysine <=> Enzyme N6-(lipoyl)lysine. Enzyme N6-(dihydrolipoyl)lysine + NAD+ <=> Enzyme N6-(lipoyl)lysine + NADH + H+ (R07618, EC 1.8.1.4). Catalysed by dihydrolipoyl dehydrogenase: BCA37_06275.
- Alternative to steps 1-2: 2-Oxoglutarate <=> Succinyl-CoA. 2 Reduced ferredoxin + Succinyl-CoA + CO2 + 2 H+ <=> 2 Oxidized ferredoxin + 2-Oxoglutarate + CoA (R01197, EC 1.2.7.11, 1.2.7.3). Catalysed by 2-oxoglutarate/2-oxoacid ferredoxin oxidoreductase subunit alpha: BCA37_21930; 2-oxoglutarate/2-oxoacid ferredoxin oxidoreductase subunit beta: BCA37_21925.
4. Succinyl-CoA <=> Succinate. ATP + Succinate + CoA <=> ADP + Orthophosphate + Succinyl-CoA (R00405, EC 6.2.1.5). Catalysed by succinyl-CoA synthetase alpha subunit: BCA37_05480; succinyl-CoA synthetase beta subunit: BCA37_05475.
5. Succinate <=> Fumarate. Quinone + Succinate <=> Hydroquinone + Fumarate (R02164, EC 1.3.5.1). Catalysed by succinate dehydrogenase flavoprotein subunit: BCA37_08915, BCA37_27275; succinate dehydrogenase iron-sulfur subunit: BCA37_08910, BCA37_27280; succinate dehydrogenase cytochrome b subunit: BCA37_08925; succinate dehydrogenase membrane anchor subunit: BCA37_08920.
6. Fumarate <=> (S)-Malate. (S)-Malate <=> Fumarate + H2O (R01082, EC 4.2.1.2). Catalysed by fumarate hydratase, class II: aspA (BCA37_24875).
7. (S)-Malate <=> Oxaloacetate. (S)-Malate + NAD+ <=> Oxaloacetate + NADH + H+ (R00342, EC 1.1.1.37). Catalysed by malate dehydrogenase: BCA37_09235.

[Glyoxylate cycle (module M00012, complete in this genome)]
1. Acetyl-CoA + Oxaloacetate <=> Citrate. Reaction R00351.
2. Citrate <=> cis-Aconitate. Reaction R01325 (acnA), as in step 2 of module M00010.
3. cis-Aconitate <=> Isocitrate. Reaction R01900 (acnA), as in step 2 of module M00010.
4. Isocitrate <=> Glyoxylate. Isocitrate <=> Succinate + Glyoxylate (R00479, EC 4.1.3.1). Catalysed by isocitrate/methylisocitrate lyase: BCA37_06320, BCA37_15495.
5. Acetyl-CoA + Glyoxylate <=> (S)-Malate. (S)-Malate + CoA <=> Acetyl-CoA + H2O + Glyoxylate (R00472, EC 2.3.3.9). Catalysed by malate synthase: BCA37_16375.
6. (S)-Malate <=> Oxaloacetate. Reaction R00342 (BCA37_09235), as in step 7 of module M00011.

[Glycolysis, core module involving three-carbon compounds (module M00002, complete in this genome)]
1. Glycerone phosphate <=> D-Glyceraldehyde 3-phosphate. D-Glyceraldehyde 3-phosphate <=> Glycerone phosphate (R01015, EC 5.3.1.1). Catalysed by triosephosphate isomerase (TIM): BCA37_14245.
2. D-Glyceraldehyde 3-phosphate <=> 3-Phospho-D-glyceroyl phosphate. D-Glyceraldehyde 3-phosphate + Orthophosphate + NAD+ <=> 3-Phospho-D-glyceroyl phosphate + NADH + H+ (R01061, EC 1.2.1.12). Catalysed by glyceraldehyde 3-phosphate dehydrogenase (phosphorylating): BCA37_14235.
3. 3-Phospho-D-glyceroyl phosphate <=> 3-Phospho-D-glycerate. ATP + 3-Phospho-D-glycerate <=> ADP + 3-Phospho-D-glyceroyl phosphate (R01512, EC 2.7.2.3). Catalysed by phosphoglycerate kinase: BCA37_14240.
4. 3-Phospho-D-glycerate <=> 2-Phospho-D-glycerate. 2-Phospho-D-glycerate <=> 3-Phospho-D-glycerate (R01518, EC 5.4.2.11). Catalysed by 2,3-bisphosphoglycerate-dependent phosphoglycerate mutase: BCA37_06435.
5. 2-Phospho-D-glycerate <=> Phosphoenolpyruvate. Reaction R00658.
6. Phosphoenolpyruvate <=> Pyruvate. Reaction R00200.

[Fatty acid biosynthesis, initiation (module M00082, complete in this genome)]
1. Acetyl-CoA <=> Malonyl-CoA. ATP + Acetyl-CoA + HCO3- <=> ADP + Orthophosphate + Malonyl-CoA (R00742, EC 6.4.1.2). Catalysed by acetyl-CoA carboxylase biotin carboxyl carrier protein: BCA37_09630; acetyl-CoA/propionyl-CoA/long-chain acyl-CoA carboxylase, biotin carboxylase, biotin carboxyl carrier protein: BCA37_09245; acetyl-CoA/propionyl-CoA carboxylase carboxyl transferase subunit: BCA37_20105.
2. Malonyl-CoA <=> Malonyl-[acyl-carrier protein]. Malonyl-CoA + Acyl-carrier protein <=> CoA + Malonyl-[acyl-carrier protein] (R01626, EC 2.3.1.-). Catalysed by fatty acid synthase, bacteria type: BCA37_22565.
3. From the substrate of step 1: Acetyl-CoA <=> Acetyl-[acyl-carrier protein]. Acetyl-CoA + Acyl-carrier protein <=> CoA + Acetyl-[acyl-carrier protein] (R01624, EC 2.3.1.-). Catalysed by fatty acid synthase, bacteria type: BCA37_22565.
4. Acetyl-[acyl-carrier protein] + Malonyl-[acyl-carrier protein] <=> Acetoacetyl-[acp]. Reaction R04355 (BCA37_22565), as in step 1 of module M00083.

[Proline metabolism (module M00972, complete in this genome)]
1. L-Ornithine <=> L-Glutamate 5-semialdehyde. L-Ornithine + 2-Oxoglutarate <=> L-Glutamate 5-semialdehyde + L-Glutamate (R00667, EC 2.6.1.13). Catalysed by ornithine--oxo-acid transaminase: BCA37_07630.
2. L-Glutamate 5-semialdehyde <=> (S)-1-Pyrroline-5-carboxylate. L-Glutamate 5-semialdehyde <=> (S)-1-Pyrroline-5-carboxylate + H2O (R03314). Non-enzymatic.
3. (S)-1-Pyrroline-5-carboxylate <=> L-Proline. L-Proline + NAD+ <=> (S)-1-Pyrroline-5-carboxylate + NADH + H+ (R01248, EC 1.5.1.2). Catalysed by pyrroline-5-carboxylate reductase: BCA37_06475. Alternatively: L-Proline + NADP+ <=> (S)-1-Pyrroline-5-carboxylate + NADPH + H+ (R01251, EC 1.5.1.2). Catalysed by pyrroline-5-carboxylate reductase: BCA37_06475.
4. L-Proline <=> (S)-1-Pyrroline-5-carboxylate. L-Proline + Quinone <=> (S)-1-Pyrroline-5-carboxylate + Hydroquinone (R01253, EC 1.5.5.2). Catalysed by proline dehydrogenase: BCA37_24130.

[C10-C20 isoprenoid biosynthesis, bacteria (module M00364, complete in this genome)]
1. Dimethylallyl diphosphate + Isopentenyl diphosphate <=> Geranyl diphosphate. Dimethylallyl diphosphate + Isopentenyl diphosphate <=> Diphosphate + Geranyl diphosphate (R01658, EC 2.5.1.1). Catalysed by geranylgeranyl diphosphate synthase, type I: BCA37_19225, BCA37_19440.
2. Geranyl diphosphate + Isopentenyl diphosphate <=> trans,trans-Farnesyl diphosphate. Geranyl diphosphate + Isopentenyl diphosphate <=> Diphosphate + trans,trans-Farnesyl diphosphate (R02003, EC 2.5.1.10). Catalysed by geranylgeranyl diphosphate synthase, type I: BCA37_19225, BCA37_19440.
3. trans,trans-Farnesyl diphosphate + Isopentenyl diphosphate <=> Geranylgeranyl diphosphate. trans,trans-Farnesyl diphosphate + Isopentenyl diphosphate <=> Diphosphate + Geranylgeranyl diphosphate (R02061, EC 2.5.1.29). Catalysed by geranylgeranyl diphosphate synthase, type I: BCA37_19225, BCA37_19440.

[Proline biosynthesis, glutamate => proline (module M00015, complete in this genome)]
1. L-Glutamate <=> L-Glutamyl 5-phosphate. ATP + L-Glutamate <=> ADP + L-Glutamyl 5-phosphate (R00239, EC 2.7.2.11). Catalysed by glutamate 5-kinase: BCA37_21775.
2. L-Glutamyl 5-phosphate <=> L-Glutamate 5-semialdehyde. L-Glutamate 5-semialdehyde + Orthophosphate + NADP+ <=> L-Glutamyl 5-phosphate + NADPH + H+ (R03313, EC 1.2.1.41). Catalysed by glutamate-5-semialdehyde dehydrogenase: BCA37_21720.
3. L-Glutamate 5-semialdehyde <=> (S)-1-Pyrroline-5-carboxylate. L-Glutamate 5-semialdehyde <=> (S)-1-Pyrroline-5-carboxylate + H2O (R03314). Non-enzymatic.
4. (S)-1-Pyrroline-5-carboxylate <=> L-Proline. Reaction R01251 (BCA37_06475), as in step 3 of module M00972.

[Propanoyl-CoA metabolism, propanoyl-CoA => succinyl-CoA (module M00741, complete in this genome)]
1. Propanoyl-CoA <=> (S)-Methylmalonyl-CoA. ATP + Propanoyl-CoA + HCO3- <=> ADP + Orthophosphate + (S)-Methylmalonyl-CoA (R01859, EC 6.4.1.3). Catalysed by acetyl-CoA/propionyl-CoA/long-chain acyl-CoA carboxylase, biotin carboxylase, biotin carboxyl carrier protein: BCA37_09245; acetyl-CoA/propionyl-CoA carboxylase carboxyl transferase subunit: BCA37_20105; propionyl-CoA/long-chain acyl-CoA carboxylase carboxyl transferase subunit: BCA37_09275; acyl-CoA carboxylase epsilon subunit: BCA37_09270.
2. (S)-Methylmalonyl-CoA <=> (R)-Methylmalonyl-CoA. (R)-Methylmalonyl-CoA <=> (S)-Methylmalonyl-CoA (R02765, EC 5.1.99.1). Catalysed by methylmalonyl-CoA/ethylmalonyl-CoA epimerase: BCA37_23020.
3. (R)-Methylmalonyl-CoA <=> Succinyl-CoA (R00833, EC 5.4.99.2). Catalysed by methylmalonyl-CoA mutase: BCA37_14515, BCA37_14520.

[Pyruvate oxidation, pyruvate => acetyl-CoA (module M00307, complete in this genome)]
1. Pyruvate + Thiamin diphosphate => 2-(alpha-Hydroxyethyl)thiamine diphosphate. Pyruvate + Thiamin diphosphate <=> 2-(alpha-Hydroxyethyl)thiamine diphosphate + CO2 (R00014, EC 1.2.4.1). Catalysed by pyruvate dehydrogenase E1 component: BCA37_28200.
2. 2-(alpha-Hydroxyethyl)thiamine diphosphate + Enzyme N6-(lipoyl)lysine <=> [Dihydrolipoyllysine-residue acetyltransferase] S-acetyldihydrolipoyllysine + Thiamin diphosphate (R03270, EC 1.2.4.1). Catalysed by pyruvate dehydrogenase E1 component: BCA37_28200.
3. [Dihydrolipoyllysine-residue acetyltransferase] S-acetyldihydrolipoyllysine => Acetyl-CoA + Enzyme N6-(dihydrolipoyl)lysine. Acetyl-CoA + Enzyme N6-(dihydrolipoyl)lysine <=> CoA + [Dihydrolipoyllysine-residue acetyltransferase] S-acetyldihydrolipoyllysine (R02569, EC 2.3.1.12). Catalysed by pyruvate dehydrogenase E2 component (dihydrolipoyllysine-residue acetyltransferase): BCA37_16940.
- Alternative to steps 1-3: Pyruvate <=> Acetyl-CoA. Pyruvate + CoA + NAD+ <=> Acetyl-CoA + CO2 + NADH + H+ (R00209, EC 1.2.1.104). Catalysed by pyruvate dehydrogenase E1 component: BCA37_28200; dihydrolipoyl dehydrogenase: BCA37_06275; pyruvate dehydrogenase E2 component (dihydrolipoyllysine-residue acetyltransferase): BCA37_16940. Alternatively: 2 Reduced ferredoxin + Acetyl-CoA + CO2 + 2 H+ <=> 2 Oxidized ferredoxin + Pyruvate + CoA (R01196, EC 1.2.7.11). Catalysed by 2-oxoglutarate/2-oxoacid ferredoxin oxidoreductase subunit alpha: BCA37_21930; 2-oxoglutarate/2-oxoacid ferredoxin oxidoreductase subunit beta: BCA37_21925.
4. Enzyme N6-(dihydrolipoyl)lysine <=> Enzyme N6-(lipoyl)lysine. Reaction R07618 (BCA37_06275), as in step 3 of module M00011.

[Ornithine-ammonia cycle (module M00978, complete in this genome)]
1. Ammonia <=> L-Glutamine. ATP + L-Glutamate + Ammonia <=> ADP + Orthophosphate + L-Glutamine (R00253, EC 6.3.1.2). Catalysed by glutamine synthetase: BCA37_22030, BCA37_28735.
2. L-Glutamine <=> Carbamoyl phosphate. 2 ATP + L-Glutamine + HCO3- + H2O <=> 2 ADP + Orthophosphate + L-Glutamate + Carbamoyl phosphate (R00575, EC 6.3.5.5). Catalysed by carbamoyl-phosphate synthase large subunit: BCA37_14000.
3. Carbamoyl phosphate <=> L-Citrulline. Reaction R01398.
4. L-Citrulline <=> N-(L-Arginino)succinate. Reaction R01954.
5. N-(L-Arginino)succinate <=> L-Arginine. Reaction R01086.
6. L-Arginine <=> CO2 + Ammonia. L-Arginine + 2 H2O <=> L-Ornithine + CO2 + 2 Ammonia (R13308, EC 3.5.3.27). Catalysed by arginine dihydrolase: BCA37_07635.

[Assimilatory sulfate reduction, sulfate => H2S (module M00176, complete in this genome)]
1. Sulfate <=> Adenylyl sulfate. ATP + Sulfate <=> Diphosphate + Adenylyl sulfate (R00529, EC 2.7.7.4). Catalysed by bifunctional enzyme CysN/CysC: BCA37_23430, BCA37_26950.
2. Adenylyl sulfate <=> 3'-Phosphoadenylyl sulfate. ATP + Adenylyl sulfate <=> ADP + 3'-Phosphoadenylyl sulfate (R00509, EC 2.7.1.25). Catalysed by bifunctional enzyme CysN/CysC: BCA37_23430, BCA37_26950.
3. 3'-Phosphoadenylyl sulfate <=> Sulfite. Reaction R02021.
4. Sulfite <=> Hydrogen sulfide. Reaction R00858 or R00859.

[Betaine biosynthesis, choline => betaine (module M00555, complete in this genome)]
1. Choline <=> Betaine aldehyde. Choline + Oxygen <=> Betaine aldehyde + Hydrogen peroxide (R01022, EC 1.1.3.17). Catalysed by choline oxidase: BCA37_16745.
2. Betaine aldehyde <=> Betaine. Betaine aldehyde + Oxygen + H2O <=> Betaine + Hydrogen peroxide (R08211, EC 1.1.3.17). Catalysed by choline oxidase: BCA37_16745.

[Galactose degradation, Leloir pathway, galactose => alpha-D-glucose-1P (module M00632, complete in this genome)]
1. D-Galactose <=> alpha-D-Galactose (R10619, EC 5.1.3.3). Catalysed by aldose 1-epimerase: BCA37_28830.
2. alpha-D-Galactose <=> alpha-D-Galactose 1-phosphate. Reaction R01092.
3. alpha-D-Galactose 1-phosphate + UDP-glucose <=> UDP-alpha-D-galactose + D-Glucose 1-phosphate. Reaction R00955.
4. UDP-alpha-D-galactose <=> UDP-glucose. UDP-glucose <=> UDP-alpha-D-galactose (R00291, EC 5.1.3.2). Catalysed by UDP-glucose 4-epimerase: BCA37_06485.

[Phosphate acetyltransferase-acetate kinase pathway, acetyl-CoA => acetate (module M00579, complete in this genome)]
1. Acetyl-CoA <=> Acetyl phosphate. Acetyl-CoA + Orthophosphate <=> CoA + Acetyl phosphate (R00230, EC 2.3.1.8). Catalysed by phosphate acetyltransferase: BCA37_25930.
